Faecalibacterium prausnitzii A2-165 (manuelgloeckler/ncmw): Tyrosine, Tryptophan, and Phenylalanine
Organism: Faecalibacterium prausnitzii
11 reactions and 12 genes.

1. 3-phosphoshikimate 1-carboxyvinyltransferase (PSCVT), EC 2.5.1.19
   Phosphoenolpyruvate_C3H5O6P + Shikimate 5-phosphate_C7H11O8P <-> Phosphate_H3O4P + 5-O-(1-Carboxyvinyl)-3-phosphoshikimate_C10H13O10P  (cytosol)
   Genes: FAEPRAA2165_00014

2. chorismate synthase (CHORS), EC 4.2.3.5
   5-O-(1-Carboxyvinyl)-3-phosphoshikimate_C10H13O10P -> Phosphate_H3O4P + chorismate_C10H10O6  (cytosol)
   Genes: FAEPRAA2165_00018

3. chorismate mutase (CHORM), EC 5.4.99.5
   chorismate_C10H10O6 -> Prephenate_C10H10O6  (cytosol)
   Genes: FAEPRAA2165_00020 and FAEPRAA2165_02145

4. prephenate dehydrogenase (PPND), EC 1.3.1.12
   NAD+_C21H27N7O14P2 + Prephenate_C10H10O6 -> CO2_CO2 + NADH_C21H29N7O14P2 + 3-(4-Hydroxyphenyl)pyruvate_C9H8O4  (cytosol)
   Genes: FAEPRAA2165_00013

5. phenylalanine dehydrogenase (RHEA_21411)
   H+ + Ammonium_H3N + NADH_C21H29N7O14P2 + Phenylpyruvate_C9H8O3 -> H2O_H2O + NAD+_C21H27N7O14P2 + L-Phenylalanine_C9H11NO2  (cytosol)
   Genes: FAEPRAA2165_00671 and FAEPRAA2165_00486

6. 3-deoxy-D-arabino-heptulosonate 7-phosphate synthetase (DDPA), EC 2.5.1.54
   H2O_H2O + Phosphoenolpyruvate_C3H5O6P + D-Erythrose 4-phosphate_C4H9O7P -> Phosphate_H3O4P + 2-Dehydro-3-deoxy-D-arabino-heptonate 7-phosphate_C7H13O10P  (cytosol)
   Genes: FAEPRAA2165_00015 and FAEPRAA2165_01352

7. 3-dehydroquinate synthase (DHQS), EC 4.2.3.4
   2-Dehydro-3-deoxy-D-arabino-heptonate 7-phosphate_C7H13O10P -> Phosphate_H3O4P + 3-Dehydroquinate_C7H10O6  (cytosol)
   Genes: FAEPRAA2165_00019

8. 3-dehydroquinate dehydratase, irreversible (DHQTi), EC 4.2.1.10
   3-Dehydroquinate_C7H10O6 -> H2O_H2O + 3-Dehydroshikimate_C7H8O5  (cytosol)
   Genes: FAEPRAA2165_00016 and FAEPRAA2165_00700

9. tyrosine transaminase (TYRTA), EC 2.6.1.1, 2.6.1.5, 2.6.1.57
   2-Oxoglutarate_C5H6O5 + L-Tyrosine_C9H11NO3 <-> L-Glutamate_C5H9NO4 + 3-(4-Hydroxyphenyl)pyruvate_C9H8O4  (cytosol)
   Genes: FAEPRAA2165_00671 and FAEPRAA2165_00486

10. phenylalanine transaminase (PHETA)
   L-Glutamate_C5H9NO4 + Phenylpyruvate_C9H8O3 -> 2-Oxoglutarate_C5H6O5 + L-Phenylalanine_C9H11NO2  (cytosol)
   Genes: FAEPRAA2165_00671 and FAEPRAA2165_00486

11. prephenate dehydratase (PPNDH), EC 4.2.1.51
   H+ + Prephenate_C10H10O6 -> H2O_H2O + CO2_CO2 + Phenylpyruvate_C9H8O3  (cytosol)
   Genes: FAEPRAA2165_00020

Genes: FAEPRAA2165_00020, FAEPRAA2165_02145, FAEPRAA2165_00018, FAEPRAA2165_00015, FAEPRAA2165_01352, FAEPRAA2165_00019, FAEPRAA2165_00016, FAEPRAA2165_00700, FAEPRAA2165_00671, FAEPRAA2165_00486, FAEPRAA2165_00013, FAEPRAA2165_00014